A KEGG organism pathway
Organism: Candidatus Endolissoclinum faulkneri L5 (Prokaryotes > Bacteria > Alphaproteobacteria > Endolissoclinum) (part 4 of 4)
Derived from the reference map by orthology, which does not show that the pathway is active here.

[Further reactions]
- 2-Oxoglutarate <=> Succinyl-CoA. 2-Oxoglutarate + CoA + NAD+ <=> Succinyl-CoA + CO2 + NADH + H+ (R08549, EC 1.2.1.105). Catalysed by 2-oxoglutarate dehydrogenase E1 component: sucA; dihydrolipoyl dehydrogenase: lpdA; 2-oxoglutarate dehydrogenase E2 component (dihydrolipoamide succinyltransferase): sucB.
- D-Glutamate <=> D-Glutamine. D-Glutamine + H2O <=> D-Glutamate + Ammonia (R01579, EC 3.5.1.2). Catalysed by phosphoribosylformylglycinamidine synthase subunit PurQ / glutaminase: purQ.
- (S)-Methylmalonate semialdehyde <=> Methylmalonate. (S)-Methylmalonate semialdehyde + NAD+ + H2O <=> Methylmalonate + NADH + H+ (R03869, EC 1.2.1.3). Catalysed by aldehyde dehydrogenase (NAD+): P856_637.
- (S)-Methylmalonate semialdehyde <=> L-3-Aminoisobutanoate. L-Alanine + (S)-Methylmalonate semialdehyde <=> Pyruvate + L-3-Aminoisobutanoate (R04187, EC 2.6.1.18). Catalysed by beta-alanine--pyruvate transaminase: bioA_1.
- D-Phenylalanine <=> Phenylpyruvate. D-Phenylalanine + 2-Oxoglutarate <=> Phenylpyruvate + D-Glutamate (R01582, EC 2.6.1.21). Catalysed by D-alanine transaminase: dat.
- 2-Phenylacetamide <=> Phenylacetic acid. 2-Phenylacetamide + H2O <=> Phenylacetic acid + Ammonia (R02540, EC 3.5.1.4). Catalysed by amidase: nylA2 (P856_62).
- L-Phenylalanine <=> 2-Phenylacetamide. L-Phenylalanine + Oxygen <=> 2-Phenylacetamide + CO2 (R00698, EC 1.11.1.21). Catalysed by catalase-peroxidase: katG (P856_313).
- 4-Coumaryl alcohol <=> p-Hydroxyphenyl lignin (R04007, EC 1.11.1.21). Catalysed by catalase-peroxidase: katG.
- Coniferyl alcohol <=> Guaiacyl lignin (R02596, EC 1.11.1.21). Catalysed by catalase-peroxidase: katG.
- Sinapyl alcohol <=> Syringyl lignin (R03919, EC 1.11.1.21). Catalysed by catalase-peroxidase: katG.
- Itaconate <=> Itaconyl-CoA. ATP + Itaconate + CoA <=> ADP + Orthophosphate + Itaconyl-CoA (R02404, EC 6.2.1.5). Catalysed by succinyl-CoA synthetase alpha subunit: sucD; succinyl-CoA synthetase beta subunit: sucC.
- dGTP <=> dGMP. dGTP + H2O <=> dGMP + Diphosphate (R01855, EC 3.6.1.-). Catalysed by XTP/dITP diphosphohydrolase: rdgB (P856_621).
- Dihydrofolate <=> Folate. Dihydrofolate + NAD+ <=> Folate + NADH + H+ (R02235, EC 1.5.1.3). Catalysed by dihydrofolate reductase: folA.
- Folate <=> Tetrahydrofolate. Tetrahydrofolate + 2 NAD+ <=> Folate + 2 NADH + 2 H+ (R00937, EC 1.5.1.3). Catalysed by dihydrofolate reductase: folA.
- Folinic acid <=> 5,10-Methenyltetrahydrofolate. ATP + Folinic acid + H+ <=> ADP + Orthophosphate + 5,10-Methenyltetrahydrofolate (R02301, EC 6.3.3.2). Catalysed by 5-formyltetrahydrofolate cyclo-ligase: P856_284.
- Tetrahydrofolate <=> 10-Formyltetrahydrofolate. L-Methionyl-tRNA + 10-Formyltetrahydrofolate <=> Tetrahydrofolate + N-Formylmethionyl-tRNA (R03940, EC 2.1.2.9). Catalysed by methionyl-tRNA formyltransferase: fmt (P856_216).
- Tetrahydrofolate <=> 5,10-Methenyltetrahydrofolate. 5'-Phosphoribosylglycinamide + 5,10-Methenyltetrahydrofolate + H2O <=> 5'-Phosphoribosyl-N-formylglycinamide + Tetrahydrofolate (R04326, EC 2.1.2.2). Catalysed by phosphoribosylglycinamide formyltransferase 1: purN.
- Folate <=> Tetrahydrofolate. Tetrahydrofolate + 2 NADP+ <=> Folate + 2 NADPH + 2 H+ (R00940, EC 1.5.1.3). Catalysed by dihydrofolate reductase: folA.
- Dihydrofolate <=> Folate. Dihydrofolate + NADP+ <=> Folate + NADPH + H+ (R02236, EC 1.5.1.3). Catalysed by dihydrofolate reductase: folA.
- Thiosulfate <=> Sulfite. Thiosulfate + Cyanide ion <=> Sulfite + Thiocyanate (R01931, EC 2.8.1.1). Catalysed by thiosulfate/3-mercaptopyruvate sulfurtransferase: sseA.
- dADP <=> dAMP. ATP + dAMP <=> ADP + dADP (R01547, EC 2.7.4.3). Catalysed by adenylate kinase: adk.
- Cob(I)yrinate a,c diamide <=> Adenosyl cobyrinate a,c diamide. Cob(I)yrinate a,c diamide + ATP <=> Adenosyl cobyrinate a,c diamide + Triphosphate (R05220, EC 2.5.1.17). Catalysed by cob(I)alamin adenosyltransferase: meaD.
- Dimethylallyl diphosphate <=> tRNA containing 6-isopentenyladenosine. Dimethylallyl diphosphate + tRNA adenine <=> Diphosphate + tRNA containing 6-isopentenyladenosine (R01122, EC 2.5.1.75). Catalysed by tRNA dimethylallyltransferase: miaA (P856_702).
- D-Fructose 1-phosphate <=> Glycerone phosphate. D-Fructose 1-phosphate <=> Glycerone phosphate + D-Glyceraldehyde (R02568, EC 4.1.2.13). Catalysed by fructose-bisphosphate aldolase, class I: fbaB.
- CTP <=> CMP. CTP + H2O <=> CMP + Diphosphate (R00515, EC 3.6.1.-). Catalysed by nucleoside triphosphate pyrophosphatase: P856_197, maf (P856_2).
- CDP <=> CMP. ATP + CMP <=> ADP + CDP (R00512, EC 2.7.4.25). Catalysed by CMP/dCMP kinase: cmk (P856_754).
- dCTP <=> dUTP. dCTP + H2O <=> dUTP + Ammonia (R02325, EC 3.5.4.13). Catalysed by dCTP deaminase: P856_35.
- dUDP <=> dUMP. ATP + dUMP <=> ADP + dUDP (R02098, EC 2.7.4.9). Catalysed by dTMP kinase: tmk.
- D-Lysine <=> 6-Amino-2-oxohexanoate. D-Lysine + 2-Oxo acid <=> 6-Amino-2-oxohexanoate + D-Amino acid (R02851, EC 2.6.1.21). Catalysed by D-alanine transaminase: dat.
- L-Serine <=> 5,10-Methylenetetrahydromethanopterin. L-Serine + 5,6,7,8-Tetrahydromethanopterin <=> 5,10-Methylenetetrahydromethanopterin + Glycine + H2O (R09099, EC 2.1.2.1). Catalysed by glycine hydroxymethyltransferase: glyA.
- Uroporphyrinogen I <=> Coproporphyrinogen I. Uroporphyrinogen I <=> Coproporphyrinogen I + 4 CO2 (R04972, EC 4.1.1.37). Catalysed by uroporphyrinogen decarboxylase: hemE.
- Hydroxyproline <=> L-1-Pyrroline-3-hydroxy-5-carboxylate. Hydroxyproline + NAD+ <=> L-1-Pyrroline-3-hydroxy-5-carboxylate + NADH + H+ (R03291, EC 1.5.1.2). Catalysed by pyrroline-5-carboxylate reductase: proC.
- Hydroxyproline <=> L-1-Pyrroline-3-hydroxy-5-carboxylate. Hydroxyproline + NADP+ <=> L-1-Pyrroline-3-hydroxy-5-carboxylate + NADPH + H+ (R03293, EC 1.5.1.2). Catalysed by pyrroline-5-carboxylate reductase: proC.
- UMP <=> UTP. UTP + H2O <=> UMP + Diphosphate (R00662, EC 3.6.1.-). Catalysed by nucleoside triphosphate pyrophosphatase: P856_197, maf.
- Thiamin diphosphate <=> Thiamin triphosphate. Thiamin diphosphate + ADP <=> Thiamin triphosphate + AMP (R11319, EC 2.7.4.3). Catalysed by adenylate kinase: adk.
- Inositol 1-phosphate <=> myo-Inositol. Inositol 1-phosphate + H2O <=> myo-Inositol + Orthophosphate (R01185, EC 3.1.3.25). Catalysed by myo-inositol-1(or 4)-monophosphatase: suhB.
- 2-Polyprenyl-6-methoxyphenol <=> 2-Polyprenyl-6-methoxy-1,4-benzoquinone. 2-Polyprenyl-6-methoxyphenol + Oxygen <=> 2-Polyprenyl-6-methoxy-1,4-benzoquinone + H2O (R08773, EC 1.14.13.-). Catalysed by 2-octaprenyl-6-methoxyphenol hydroxylase: ubiH, P856_772.
- 2-Polyprenyl-6-methoxy-1,4-benzoquinone <=> 2-Polyprenyl-3-methyl-6-methoxy-1,4-benzoquinone. 2-Polyprenyl-6-methoxy-1,4-benzoquinone + S-Adenosyl-L-methionine <=> 2-Polyprenyl-3-methyl-6-methoxy-1,4-benzoquinone + S-Adenosyl-L-homocysteine (R08774). Catalysed by demethylmenaquinone methyltransferase / 2-methoxy-6-polyprenyl-1,4-benzoquinol methylase: ubiE.
- meso-2,6-Diaminoheptanedioate <=> UDP-N-acetylmuramoyl-L-alanyl-gamma-D-glutamyl-meso-2,6-diaminopimelate. ATP + UDP-N-acetylmuramoyl-L-alanyl-D-glutamate + meso-2,6-Diaminoheptanedioate <=> ADP + Orthophosphate + UDP-N-acetylmuramoyl-L-alanyl-gamma-D-glutamyl-meso-2,6-diaminopimelate (R02788, EC 6.3.2.13). Catalysed by UDP-N-acetylmuramoyl-L-alanyl-D-glutamate--2,6-diaminopimelate ligase: murE (P856_648).
- UDP-N-acetylmuramoyl-L-alanyl-gamma-D-glutamyl-meso-2,6-diaminopimelate <=> UDP-N-acetylmuramoyl-L-alanyl-D-glutamyl-6-carboxy-L-lysyl-D-alanyl-D-alanine. ATP + UDP-N-acetylmuramoyl-L-alanyl-gamma-D-glutamyl-meso-2,6-diaminopimelate + D-Alanyl-D-alanine <=> ADP + Orthophosphate + UDP-N-acetylmuramoyl-L-alanyl-D-glutamyl-6-carboxy-L-lysyl-D-alanyl-D-alanine (R04617, EC 6.3.2.10). Catalysed by UDP-N-acetylmuramoyl-tripeptide--D-alanyl-D-alanine ligase: murF (P856_649).
- UDP-N-acetylmuramoyl-L-alanyl-D-glutamyl-6-carboxy-L-lysyl-D-alanyl-D-alanine <=> Undecaprenyl-diphospho-N-acetylmuramoyl-L-alanyl-D-glutamyl-meso-2,6-diaminopimeloyl-D-alanyl-D-alanine. UDP-N-acetylmuramoyl-L-alanyl-D-glutamyl-6-carboxy-L-lysyl-D-alanyl-D-alanine + di-trans,poly-cis-Undecaprenyl phosphate <=> UMP + Undecaprenyl-diphospho-N-acetylmuramoyl-L-alanyl-D-glutamyl-meso-2,6-diaminopimeloyl-D-alanyl-D-alanine (R05630, EC 2.7.8.13). Catalysed by phospho-N-acetylmuramoyl-pentapeptide-transferase: mraY (P856_650).
- Undecaprenyl-diphospho-N-acetylmuramoyl-L-alanyl-D-glutamyl-meso-2,6-diaminopimeloyl-D-alanyl-D-alanine <=> Undecaprenyl-diphospho-N-acetylmuramoyl-(N-acetylglucosamine)-L-alanyl-D-glutamyl-meso-2,6-diaminopimeloyl-D-alanyl-D-alanine. Undecaprenyl-diphospho-N-acetylmuramoyl-L-alanyl-D-glutamyl-meso-2,6-diaminopimeloyl-D-alanyl-D-alanine + UDP-N-acetyl-alpha-D-glucosamine <=> Undecaprenyl-diphospho-N-acetylmuramoyl-(N-acetylglucosamine)-L-alanyl-D-glutamyl-meso-2,6-diaminopimeloyl-D-alanyl-D-alanine + UDP (R05032, EC 2.4.1.227). Catalysed by UDP-N-acetylglucosamine--N-acetylmuramyl-(pentapeptide) pyrophosphoryl-undecaprenol N-acetylglucosamine transferase: murG (P856_652).
- D-Glucuronolactone <=> D-Glucarate. D-Glucuronolactone + NAD+ + 2 H2O <=> D-Glucarate + NADH + H+ (R02957, EC 1.2.1.3). Catalysed by aldehyde dehydrogenase (NAD+): P856_637.
- O-Succinyl-L-homoserine <=> L-Homocysteine. O-Succinyl-L-homoserine + Hydrogen sulfide <=> L-Homocysteine + Succinate (R01288, EC 2.5.1.-). Catalysed by O-succinylhomoserine sulfhydrylase: metZ (P856_587).
- Indole-3-acetaldehyde <=> Indole-3-acetate. Indole-3-acetaldehyde + NAD+ + H2O <=> Indole-3-acetate + NADH + H+ (R02678, EC 1.2.1.3). Catalysed by aldehyde dehydrogenase (NAD+): P856_637.
- (Indol-3-yl)acetamide <=> Indole-3-acetate. (Indol-3-yl)acetamide + H2O <=> Indole-3-acetate + Ammonia (R03096, EC 3.5.1.4). Catalysed by amidase: nylA2.
- 3-Hydroxyanthranilate <=> Cinnavalininate. 2 3-Hydroxyanthranilate + 4 Oxygen <=> Cinnavalininate + 2 Superoxide + 2 Hydrogen peroxide + 2 H+ (R02670, EC 1.11.1.21). Catalysed by catalase-peroxidase: katG.
- Nicotinate D-ribonucleotide <=> Nicotinate. Nicotinate D-ribonucleotide + Diphosphate + ADP + Orthophosphate <=> Nicotinate + 5-Phospho-alpha-D-ribose 1-diphosphate + ATP + H2O + H+ (R01724, EC 6.3.4.21). Catalysed by nicotinate phosphoribosyltransferase: P856_326.
- NAD+ <=> NADP+. ATP + NAD+ <=> ADP + NADP+ (R00104, EC 2.7.1.23). Catalysed by NAD+ kinase: P856_716.
- NAD+ <=> NADP+. NADPH + NAD+ + H+ <=> NADP+ + NADH + H+ (R13176, EC 7.1.1.1). Catalysed by proton-translocating NAD(P)+ transhydrogenase subunit alpha: pntAB (P856_368), pntAA (P856_369); proton-translocating NAD(P)+ transhydrogenase subunit beta: pntB (P856_367).
- dGDP <=> dGMP. ATP + dGMP <=> ADP + dGDP (R02090, EC 2.7.4.8). Catalysed by guanylate kinase: gmk.
- dCDP <=> dCMP. ATP + dCMP <=> ADP + dCDP (R01665, EC 2.7.4.25). Catalysed by CMP/dCMP kinase: cmk.
- L-Alanine <=> Pyruvate. L-Alanine + NAD+ + H2O <=> Pyruvate + Ammonia + NADH + H+ (R00396, EC 1.4.1.1). Catalysed by alanine dehydrogenase: ald (P856_676).
- 4-Guanidinobutanamide <=> 4-Guanidinobutanoate. 4-Guanidinobutanamide + H2O <=> 4-Guanidinobutanoate + Ammonia (R03180, EC 3.5.1.4). Catalysed by amidase: nylA2.
- D-Arginine <=> 5-Guanidino-2-oxopentanoate. D-Arginine + 2-Oxo acid <=> 5-Guanidino-2-oxopentanoate + D-Amino acid (R02924, EC 2.6.1.21). Catalysed by D-alanine transaminase: dat.
- Pyridoxal phosphate <=> Pyridoxamine phosphate. Pyridoxamine phosphate + H2O + Oxygen <=> Pyridoxal phosphate + Ammonia + Hydrogen peroxide (R00277, EC 1.4.3.5). Catalysed by pyridoxamine 5'-phosphate oxidase: pdxH.
- dTTP <=> dTMP. dTTP + H2O <=> dTMP + Diphosphate (R11323, EC 3.6.1.-). Catalysed by nucleoside triphosphate pyrophosphatase: P856_197, maf.
- Biotin <=> Biotinyl-5'-AMP. ATP + Biotin <=> Diphosphate + Biotinyl-5'-AMP (R01074, EC 6.3.4.15). Catalysed by BirA family transcriptional regulator, biotin operon repressor / biotin---[acetyl-CoA-carboxylase] ligase: P856_411.
- Biotinyl-5'-AMP <=> Holo-[carboxylase]. Biotinyl-5'-AMP + Apo-[carboxylase] <=> AMP + Holo-[carboxylase] (R05145, EC 6.3.4.15). Catalysed by BirA family transcriptional regulator, biotin operon repressor / biotin---[acetyl-CoA-carboxylase] ligase: P856_411.
- HCO3- <=> CO2. HCO3- + H+ <=> CO2 + H2O (R10092, EC 4.2.1.1). Catalysed by carbonic anhydrase: cynT2 (P856_629).
- 4a-Hydroxytetrahydrobiopterin <=> Dihydrobiopterin. 4a-Hydroxytetrahydrobiopterin <=> Dihydrobiopterin + H2O (R04734, EC 4.2.1.96). Catalysed by 4a-hydroxytetrahydrobiopterin dehydratase: pcbd2 (P856_601).
- Tetrahydrobiopterin <=> 7,8-Dihydrobiopterin. Tetrahydrobiopterin + NADP+ <=> 7,8-Dihydrobiopterin + NADPH + H+ (R11765, EC 1.5.1.3). Catalysed by dihydrofolate reductase: folA.
- myo-Inositol 4-phosphate <=> myo-Inositol. myo-Inositol 4-phosphate + H2O <=> myo-Inositol + Orthophosphate (R01186, EC 3.1.3.25). Catalysed by myo-inositol-1(or 4)-monophosphatase: suhB.
- Agmatine <=> N-Carbamoylputrescine. Agmatine + H2O <=> N-Carbamoylputrescine + Ammonia (R01416, EC 3.5.3.12). Catalysed by agmatine deiminase: aguA (P856_742).
- N-Carbamoylputrescine <=> Putrescine. N-Carbamoylputrescine + H2O <=> Putrescine + CO2 + Ammonia (R01152, EC 3.5.1.53). Catalysed by N-carbamoylputrescine amidase: aguB (P856_613).
- 4-Aminobutyraldehyde <=> 4-Aminobutanoate. 4-Aminobutyraldehyde + NADP+ + H2O <=> 4-Aminobutanoate + NADPH + H+ (R01986, EC 1.2.1.3). Catalysed by aldehyde dehydrogenase (NAD+): P856_637.
- 4-Aminobutyraldehyde <=> 4-Aminobutanoate. 4-Aminobutyraldehyde + NAD+ + H2O <=> 4-Aminobutanoate + NADH + H+ (R02549, EC 1.2.1.3). Catalysed by aldehyde dehydrogenase (NAD+): P856_637.
- 3'-Phosphoadenylyl sulfate <=> Adenylyl sulfate. 3'-Phosphoadenylyl sulfate + H2O <=> Adenylyl sulfate + Orthophosphate (R00508, EC 3.1.3.7). Catalysed by 3'(2'), 5'-bisphosphate nucleotidase: cysQ (P856_436).
- sn-Glycerol 3-phosphate <=> Glycerone phosphate. sn-Glycerol 3-phosphate + NAD+ <=> Glycerone phosphate + NADH + H+ (R00842, EC 1.1.1.94). Catalysed by glycerol-3-phosphate dehydrogenase (NAD(P)+): gpsA2 (P856_294).
- sn-Glycerol 3-phosphate <=> Glycerone phosphate. sn-Glycerol 3-phosphate + NADP+ <=> Glycerone phosphate + NADPH + H+ (R00844, EC 1.1.1.94). Catalysed by glycerol-3-phosphate dehydrogenase (NAD(P)+): gpsA2.
- sn-Glycerol 3-phosphate <=> 1-Acyl-sn-glycerol 3-phosphate. Acyl phosphate + sn-Glycerol 3-phosphate <=> 1-Acyl-sn-glycerol 3-phosphate + Orthophosphate (R12241, EC 2.3.1.275). Catalysed by acyl phosphate:glycerol-3-phosphate acyltransferase: plsY (P856_775).
- CDP-diacylglycerol <=> Phosphatidylglycerophosphate. CDP-diacylglycerol + sn-Glycerol 3-phosphate <=> CMP + Phosphatidylglycerophosphate (R01801, EC 2.7.8.5). Catalysed by CDP-diacylglycerol---glycerol-3-phosphate 3-phosphatidyltransferase: pgsA (P856_540).
- Phosphatidylglycerophosphate <=> Phosphatidylglycerol. Phosphatidylglycerophosphate + H2O <=> Phosphatidylglycerol + Orthophosphate (R02029, EC 3.1.3.27). Catalysed by phosphatidylglycerophosphatase A: pgpA (P856_748).
- D-Glucose 6-phosphate <=> D-Fructose 6-phosphate (R00771, EC 5.3.1.9). Catalysed by glucose-6-phosphate isomerase: P856_68.
- D-Ornithine <=> 5-Amino-2-oxopentanoic acid. D-Ornithine + 2-Oxo acid <=> 5-Amino-2-oxopentanoic acid + D-Amino acid (R02459, EC 2.6.1.21). Catalysed by D-alanine transaminase: dat.
- Cys-Gly <=> Glycine + L-Cysteine. Cys-Gly + H2O <=> L-Cysteine + Glycine (R00899, EC 3.4.11.1). Catalysed by leucyl aminopeptidase: P856_512.
- R-S-Cysteinylglycine <=> S-Substituted L-cysteine. R-S-Cysteinylglycine + H2O <=> S-Substituted L-cysteine + Glycine (R04951, EC 3.4.11.1). Catalysed by leucyl aminopeptidase: P856_512.
- Glutathione disulfide <=> Glutathione. 2 Glutathione + ROOH <=> Glutathione disulfide + H2O + ROH (R12578, EC 1.11.1.27). Catalysed by glutaredoxin/glutathione-dependent peroxiredoxin: ahpC (P856_171).
- ITP <=> IMP. ITP + H2O <=> IMP + Diphosphate (R00720, EC 3.6.1.66). Catalysed by XTP/dITP diphosphohydrolase: rdgB.
- ITP <=> IDP. ATP + IDP <=> ADP + ITP (R00722, EC 2.7.4.6). Catalysed by nucleoside-diphosphate kinase: P856_746.
- Acyl-[acyl-carrier protein] <=> trans-2,3-Dehydroacyl-[acyl-carrier protein]. Acyl-[acyl-carrier protein] + NADP+ <=> trans-2,3-Dehydroacyl-[acyl-carrier protein] + NADPH + H+ (R01404, EC 1.3.1.10). Catalysed by enoyl-[acyl-carrier protein] reductase I: P856_223, fabI.
- Cob(I)alamin <=> Cobamide coenzyme. ATP + Cob(I)alamin <=> Triphosphate + Cobamide coenzyme (R01492, EC 2.5.1.17). Catalysed by cob(I)alamin adenosyltransferase: meaD.
- Pyridoxal <=> Pyridoxamine. Pyridoxamine + H2O + Oxygen <=> Pyridoxal + Ammonia + Hydrogen peroxide (R01710, EC 1.4.3.5). Catalysed by pyridoxamine 5'-phosphate oxidase: pdxH.
- Pyridoxal <=> Pyridoxine. Pyridoxine + Oxygen <=> Pyridoxal + Hydrogen peroxide (R01711, EC 1.4.3.5). Catalysed by pyridoxamine 5'-phosphate oxidase: pdxH.
- (R)-S-Lactoylglutathione <=> (R)-Lactate. (R)-S-Lactoylglutathione + H2O <=> Glutathione + (R)-Lactate (R01736, EC 3.1.2.6). Catalysed by hydroxyacylglutathione hydrolase: gloB (P856_798).
- O-Acetyl-L-homoserine <=> L-Homoserine. Acetyl-CoA + L-Homoserine <=> CoA + O-Acetyl-L-homoserine (R01776, EC 2.3.1.31). Catalysed by homoserine O-succinyltransferase/O-acetyltransferase: metA.
- Imidazole-4-acetaldehyde <=> Imidazole-4-acetate. Imidazole-4-acetaldehyde + NAD+ + H2O <=> Imidazole-4-acetate + NADH + H+ (R04065, EC 1.2.1.3). Catalysed by aldehyde dehydrogenase (NAD+): P856_637.
- Nicotinamide D-ribonucleotide <=> NAD+. ATP + Nicotinamide D-ribonucleotide <=> Diphosphate + NAD+ (R00137, EC 2.7.7.18). Catalysed by nicotinate-nucleotide adenylyltransferase: nadD.
- beta-D-Fructose 6-phosphate <=> alpha-D-Glucose 6-phosphate. alpha-D-Glucose 6-phosphate <=> beta-D-Fructose 6-phosphate (R02740, EC 5.3.1.9). Catalysed by glucose-6-phosphate isomerase: P856_68.
- 3-Oxoacyl-[acyl-carrier protein] <=> (3R)-3-Hydroxyacyl-[acyl-carrier protein]. (3R)-3-Hydroxyacyl-[acyl-carrier protein] + NADP+ <=> 3-Oxoacyl-[acyl-carrier protein] + NADPH + H+ (R02767, EC 1.1.1.100). Catalysed by 3-oxoacyl-[acyl-carrier protein] reductase: fabG.
- (3R)-3-Hydroxyacyl-[acyl-carrier protein] <=> trans-2,3-Dehydroacyl-[acyl-carrier protein]. (3R)-3-Hydroxyacyl-[acyl-carrier protein] <=> trans-2,3-Dehydroacyl-[acyl-carrier protein] + H2O (R10208, EC 4.2.1.59). Catalysed by 3-hydroxyacyl-[acyl-carrier protein] dehydratase / trans-2-decenoyl-[acyl-carrier protein] isomerase: fabA; 3-hydroxyacyl-[acyl-carrier-protein] dehydratase: fabZ.
- UDP-N-acetylmuramoyl-L-alanine <=> UDP-N-acetylmuramoyl-L-alanyl-D-glutamate. ATP + UDP-N-acetylmuramoyl-L-alanine + D-Glutamate <=> ADP + Orthophosphate + UDP-N-acetylmuramoyl-L-alanyl-D-glutamate (R02783, EC 6.3.2.9). Catalysed by UDP-N-acetylmuramoylalanine--D-glutamate ligase: murD (P856_651).
- UDP-N-acetylmuramoyl-L-alanyl-gamma-D-glutamyl-L-lysine <=> UDPMurNAc(oyl-L-Ala-D-gamma-Glu-L-Lys-D-Ala-D-Ala). ATP + UDP-N-acetylmuramoyl-L-alanyl-gamma-D-glutamyl-L-lysine + D-Alanyl-D-alanine <=> ADP + Orthophosphate + UDPMurNAc(oyl-L-Ala-D-gamma-Glu-L-Lys-D-Ala-D-Ala) (R04573, EC 6.3.2.10). Catalysed by UDP-N-acetylmuramoyl-tripeptide--D-alanyl-D-alanine ligase: murF.
- UDPMurNAc(oyl-L-Ala-D-gamma-Glu-L-Lys-D-Ala-D-Ala) <=> MurAc(oyl-L-Ala-D-gamma-Glu-L-Lys-D-Ala-D-Ala)-diphospho-undecaprenol. UDPMurNAc(oyl-L-Ala-D-gamma-Glu-L-Lys-D-Ala-D-Ala) + di-trans,poly-cis-Undecaprenyl phosphate <=> UMP + MurAc(oyl-L-Ala-D-gamma-Glu-L-Lys-D-Ala-D-Ala)-diphospho-undecaprenol (R05629, EC 2.7.8.13). Catalysed by phospho-N-acetylmuramoyl-pentapeptide-transferase: mraY.
- MurAc(oyl-L-Ala-D-gamma-Glu-L-Lys-D-Ala-D-Ala)-diphospho-undecaprenol <=> Undecaprenyl-diphospho-N-acetylmuramoyl-(N-acetylglucosamine)-L-alanyl-gamma-D-glutamyl-L-lysyl-D-alanyl-D-alanine. MurAc(oyl-L-Ala-D-gamma-Glu-L-Lys-D-Ala-D-Ala)-diphospho-undecaprenol + UDP-N-acetyl-alpha-D-glucosamine <=> Undecaprenyl-diphospho-N-acetylmuramoyl-(N-acetylglucosamine)-L-alanyl-gamma-D-glutamyl-L-lysyl-D-alanyl-D-alanine + UDP (R05662, EC 2.4.1.227). Catalysed by UDP-N-acetylglucosamine--N-acetylmuramyl-(pentapeptide) pyrophosphoryl-undecaprenol N-acetylglucosamine transferase: murG.
- XTP <=> Xanthosine 5'-phosphate. XTP + H2O <=> Xanthosine 5'-phosphate + Diphosphate (R02720, EC 3.6.1.66). Catalysed by XTP/dITP diphosphohydrolase: rdgB.
- Pantetheine <=> Pantetheine 4'-phosphate. ATP + Pantetheine <=> ADP + Pantetheine 4'-phosphate (R02971, EC 2.7.1.33). Catalysed by type III pantothenate kinase: coaX.
- UDP-N-acetylmuramoyl-L-alanine <=> UDP-N-acetylmuramate. ATP + UDP-N-acetylmuramate + L-Alanine <=> ADP + Orthophosphate + UDP-N-acetylmuramoyl-L-alanine (R03193, EC 6.3.2.8). Catalysed by UDP-N-acetylmuramate--alanine ligase: murC (P856_653).
- 4-Trimethylammoniobutanal <=> 4-Trimethylammoniobutanoate. 4-Trimethylammoniobutanal + NAD+ + H2O <=> 4-Trimethylammoniobutanoate + NADH + H+ (R03283, EC 1.2.1.3). Catalysed by aldehyde dehydrogenase (NAD+): P856_637.
- 2',3'-Cyclic AMP <=> 3'-AMP. 2',3'-Cyclic AMP + H2O <=> 3'-AMP (R03537, EC 3.1.4.16). Catalysed by 2',3'-cyclic-nucleotide 2'-phosphodiesterase: P856_285.
- 2',3'-Cyclic UMP <=> 3'-UMP. 2',3'-Cyclic UMP + H2O <=> 3'-UMP (R03538, EC 3.1.4.16). Catalysed by 2',3'-cyclic-nucleotide 2'-phosphodiesterase: P856_285.
- Carbamate <=> Carbamoyl phosphate. ATP + Carbamate <=> ADP + Carbamoyl phosphate (R01395, EC 6.3.5.5). Catalysed by carbamoyl-phosphate synthase large subunit: carB; carbamoyl-phosphate synthase small subunit: carA.
- D-Allose 6-phosphate <=> D-Allulose 6-phosphate (R09030, EC 5.3.1.6). Catalysed by ribose 5-phosphate isomerase B: rpiB.
- L-Selenocysteine <=> L-Alanine + Hydrogen selenide. L-Selenocysteine + Reduced acceptor <=> Hydrogen selenide + L-Alanine + Acceptor (R03599, EC 4.4.1.16). Catalysed by cysteine desulfurase / selenocysteine lyase: sufS (P856_712).
- Glutaminyl-tRNA <=> L-Glutamyl-tRNA(Gln). Glutaminyl-tRNA + L-Glutamate + Orthophosphate + ADP <=> L-Glutamyl-tRNA(Gln) + L-Glutamine + ATP + H2O (R03905, EC 6.3.5.7). Catalysed by aspartyl-tRNA(Asn)/glutamyl-tRNA(Gln) amidotransferase subunit A: gatA (P856_226); aspartyl-tRNA(Asn)/glutamyl-tRNA(Gln) amidotransferase subunit B: gatB (P856_225); aspartyl-tRNA(Asn)/glutamyl-tRNA(Gln) amidotransferase subunit C: gatC (P856_227).
- 2',3'-Cyclic CMP <=> 3'-CMP. 2',3'-Cyclic CMP + H2O <=> 3'-CMP (R03929, EC 3.1.4.16). Catalysed by 2',3'-cyclic-nucleotide 2'-phosphodiesterase: P856_285.
- 5-Hydroxyindoleacetaldehyde <=> 5-Hydroxyindoleacetate. 5-Hydroxyindoleacetaldehyde + NAD+ + H2O <=> 5-Hydroxyindoleacetate + H+ + NADH (R04903, EC 1.2.1.3). Catalysed by aldehyde dehydrogenase (NAD+): P856_637.
- Selenohomocysteine <=> L-Selenomethionine. Selenohomocysteine + 5-Methyltetrahydropteroyltri-L-glutamate <=> L-Selenomethionine + Tetrahydropteroyltri-L-glutamate (R09365, EC 2.1.1.13). Catalysed by 5-methyltetrahydrofolate--homocysteine methyltransferase: metH.
- L-Selenomethionine <=> Selenomethionyl-tRNA(Met). ATP + L-Selenomethionine + tRNA(Met) <=> AMP + Diphosphate + Selenomethionyl-tRNA(Met) (R04773, EC 6.1.1.10). Catalysed by methionyl-tRNA synthetase: metG (P856_787).
- 2',3'-Cyclic GMP <=> Guanosine 3'-phosphate. 2',3'-Cyclic GMP + H2O <=> Guanosine 3'-phosphate (R05135, EC 3.1.4.16). Catalysed by 2',3'-cyclic-nucleotide 2'-phosphodiesterase: P856_285.
- trans-3-Chloroacrylic acid <=> trans-3-Chloroallyl aldehyde. trans-3-Chloroallyl aldehyde + H2O <=> trans-3-Chloroacrylic acid + 2 H+ (R05237, EC 1.2.1.3). Catalysed by aldehyde dehydrogenase (NAD+): P856_637.
- cis-3-Chloroacrylic acid <=> cis-3-Chloroallyl aldehyde. cis-3-Chloroallyl aldehyde + H2O <=> cis-3-Chloroacrylic acid + 2 H+ (R05238, EC 1.2.1.3). Catalysed by aldehyde dehydrogenase (NAD+): P856_637.
- Chloroacetic acid <=> Chloroacetaldehyde. Chloroacetaldehyde + NAD+ + H2O <=> Chloroacetic acid + NADH + H+ (R05286, EC 1.2.1.3). Catalysed by aldehyde dehydrogenase (NAD+): P856_637.
- L-Allothreonine <=> L-2-Amino-3-oxobutanoic acid. L-Allothreonine + NADP+ <=> L-2-Amino-3-oxobutanoic acid + NADPH + H+ (R10851, EC 1.1.1.381). Catalysed by 3-hydroxy acid dehydrogenase / malonic semialdehyde reductase: ydfG.
- Acyl-[acyl-carrier protein] <=> Acyl phosphate. Acyl-[acyl-carrier protein] + Orthophosphate <=> Acyl phosphate + Acyl-carrier protein (R12240, EC 2.3.1.274). Catalysed by phosphate acyltransferase: plsX (P856_488).
- Acyl-[acyl-carrier protein] + Malonyl-[acyl-carrier protein] <=> 3-Oxoacyl-[acyl-carrier protein] + CO2 + Acyl-carrier protein (R02768, EC 2.3.1.179, 2.3.1.41). Catalysed by 3-oxoacyl-[acyl-carrier-protein] synthase I: fabB; 3-oxoacyl-[acyl-carrier-protein] synthase II: fabF.

[Other genes on the map]
- ccoN (P856_353): cytochrome c oxidase, cbb3-type, subunit I [K00404; EC 7.1.1.9]
- ccoO (P856_354): cytochrome c oxidase, cbb3-type, subunit II [K00405]
- ccoP (P856_355): cytochrome c oxidase, cbb3-type, subunit III [K00406]
- P856_454: FixQ cytochrome c oxidase [K00407]
- petA (P856_379): ubiquinol-cytochrome c reductase, iron-sulfur subunit [K00411; EC 7.1.1.8]
- petB (P856_378): cytochrome b [K00412]
- fbcH (P856_377): cytochrome c1, heme protein [K00413]
- atpB (P856_179): ATP synthase F0, [K02108]
- P856_176: ATP synthase B/B' CF family protein [K02109]
- P856_177: H+-transporting two-sector ATPase, B/B' subunit [K02109]
- atpA (P856_384): ATP synthase F1, alpha subunit [K02111; EC 7.1.2.2, 7.2.2.1]
- atpD (P856_386): ATP synthase F1, beta subunit [K02112; EC 7.1.2.2, 7.2.2.1]
- atpH (P856_383): ATP synthase F1, delta subunit [K02113]
- P856_387: ATP synthase F1 delta/epsilon subunit [K02114]
- atpG (P856_385): ATP synthase F1, gamma subunit [K02115]
- P856_178: ATP synthase subunit [K02128]
- mrcA (P856_266): penicillin-binding protein 1A (PBP-1a) (PBP1a) MrcA, putative [K05366; EC 2.4.99.28, 3.4.16.4]
- mrdA (P856_695): penicillin-binding protein 2 [K05515; EC 3.4.16.4]
- dacC (P856_523): D-alanyl-D-alanine carboxypeptidase [K07258; EC 3.4.16.4]
- cytC (P856_818): cytochrome c [K08738]

This pathway is Metabolic pathways - Candidatus Endolissoclinum faulkneri L5.
KEGG pathway efk01100

[Modules complete in this genome]
- Serine biosynthesis, glycerate-3P => serine (M00020)
- Ornithine biosynthesis, glutamate => ornithine (M00028)
- De novo purine biosynthesis, PRPP + glutamine => IMP (M00048)
- Adenine ribonucleotide biosynthesis, IMP => ADP,ATP (M00049)
- Guanine ribonucleotide biosynthesis, IMP => GDP,GTP (M00050)
- Pyrimidine ribonucleotide biosynthesis, UMP => UDP/UTP,CDP/CTP (M00052)
- Cytochrome c oxidase, cbb3-type (M00156)
- NADH:quinone oxidoreductase, prokaryotes (M00144)
- Succinate dehydrogenase, prokaryotes (M00149)
- Citrate cycle, first carbon oxidation, oxaloacetate => 2-oxoglutarate (M00010)
- Citrate cycle, second carbon oxidation, 2-oxoglutarate => oxaloacetate (M00011)
- PRPP biosynthesis, ribose-5P => PRPP (M00005)
- Pentose phosphate pathway, non-oxidative phase, fructose-6P => ribose-5P (M00007)
- Citrate cycle (TCA cycle, Krebs cycle) (M00009)
- Proline biosynthesis, glutamate => proline (M00015)
- Lysine biosynthesis, succinyl-DAP pathway, aspartate => lysine (M00016)
- Coenzyme A biosynthesis, pantothenate => CoA (M00120)
- Cytochrome bc1 complex respiratory unit (M00151)
- Glycine cleavage system (M00621)
- Fatty acid biosynthesis, elongation (M00083)
- Pyruvate oxidation, pyruvate => acetyl-CoA (M00307)
- Phosphatidylethanolamine (PE) biosynthesis, PA => PS => PE (M00093)
- CAM (Crassulacean acid metabolism), light (M00169)
- Arginine biosynthesis, ornithine => arginine (M00844)
- dTDP-L-Rha biosynthesis, Glc-1P => dTDP-L-Rha (M00793)
- Lipoic acid biosynthesis, plants and bacteria, octanoyl-ACP => dihydrolipoyl-E2/H (M00881)
- UDP-GlcNAc biosynthesis, prokaryotes, Fru-6P => UDP-GlcNAc (M00909)
- Thiamine salvage pathway, HMP/HET => TMP (M00899)
- UDP-MurNAc biosynthesis, Fru-6P => UDP-MurNAc (M00995)

[Related pathways]
- Glycolysis / Gluconeogenesis; Citrate cycle (TCA cycle); Pentose phosphate pathway; Pentose and glucuronate interconversions; Fructose and mannose metabolism; Ascorbate and aldarate metabolism; Fatty acid biosynthesis; Ubiquinone and other terpenoid-quinone biosynthesis; Oxidative phosphorylation; Arginine biosynthesis; Purine metabolism; Pyrimidine metabolism; Alanine, aspartate and glutamate metabolism; Glycine, serine and threonine metabolism; Monobactam biosynthesis; Cysteine and methionine metabolism; Valine, leucine and isoleucine degradation; Lysine biosynthesis; Lysine degradation; Arginine and proline metabolism; Carbapenem biosynthesis; Histidine metabolism; Tyrosine metabolism; Phenylalanine metabolism; Tryptophan metabolism; Phenylalanine, tyrosine and tryptophan biosynthesis; Novobiocin biosynthesis; beta-Alanine metabolism; Taurine and hypotaurine metabolism; Selenocompound metabolism; D-Amino acid metabolism; Glutathione metabolism; Amino sugar and nucleotide sugar metabolism; Streptomycin biosynthesis; Polyketide sugar unit biosynthesis; Acarbose and validamycin biosynthesis; Lipopolysaccharide biosynthesis; O-Antigen nucleotide sugar biosynthesis; Peptidoglycan biosynthesis; Teichoic acid biosynthesis; Glycerolipid metabolism; Inositol phosphate metabolism; Glycerophospholipid metabolism; Pyruvate metabolism; Chloroalkane and chloroalkene degradation; Glyoxylate and dicarboxylate metabolism; Propanoate metabolism; Styrene degradation; One carbon pool by folate; Methane metabolism; Carbon fixation by Calvin cycle; Other carbon fixation pathways; Thiamine metabolism; Riboflavin metabolism; Vitamin B6 metabolism; Nicotinate and nicotinamide metabolism; Pantothenate and CoA biosynthesis; Biotin metabolism; Lipoic acid metabolism; Folate biosynthesis; Porphyrin metabolism; Terpenoid backbone biosynthesis; Nitrogen metabolism; Sulfur metabolism
